A KEGG organism pathway
Organism: Microbulbifer sp. A4B17 (Prokaryotes > Bacteria > other Gammaproteobacteria > Microbulbifer)
The steps and any description are KEGG's general ones. This genome's genes are matched to them by orthology.

Genes:
nth (BTJ40_15915): endonuclease III [K10773; EC 3.2.2.-, 4.2.99.18]
BTJ40_15545: uracil-DNA glycosylase [K03648; EC 3.2.2.27]
BTJ40_21205: A/G-specific adenine glycosylase [K03575; EC 3.2.2.31]
BTJ40_17795: hypothetical protein [K11687; EC 3.2.1.143]
BTJ40_21600: DNA-formamidopyrimidine glycosylase [K10563; EC 3.2.2.23, 4.2.99.18]
BTJ40_06330: 6-O-methylguanine DNA methyltransferase [K13529; EC 3.2.2.21]
BTJ40_20950: DNA-3-methyladenine glycosylase I [K01246; EC 3.2.2.20]
BTJ40_11935: exodeoxyribonuclease III [K01142; EC 3.1.11.2]
BTJ40_21650: exodeoxyribonuclease III [K01142; EC 3.1.11.2]
BTJ40_00305: DNA polymerase I [K02335; EC 2.7.7.7]
recJ (BTJ40_15750): single-stranded-DNA-specific exonuclease RecJ [K07462; EC 3.1.-.-]
ligA (BTJ40_08235): DNA ligase [K01972; EC 6.5.1.2]

Name of this pathway: Base excision repair - Microbulbifer sp. A4B17
KEGG pathway mii03410
Class: Genetic Information Processing > Replication and repair
